Membrane Lipid Metabolism in an organism or community that the file does not name
Subsystem of 1124 (emmaatlls/git_repository_emma), a genome-scale metabolic model of an organism or community that the file does not name. It holds 45 reactions and 12 genes.
The model file names no subsystems; reactions are grouped by the subsystem or pathway that their identifiers have in BiGG, VMH, KEGG or MetaCyc, so a group may be only a fragment of its pathway.

reaction | equation | compartment | EC | gene rule | PMID
Acetyl-CoA acyltransferase (hexadecanoyl-CoA), (r) | 3-Oxooctadecanoyl-CoA + Coenzyme A <=> Acetyl-CoA + Palmitoyl-CoA (n-C16:0CoA) | cytosol | - | - | -
Acetyl-CoA C-acetyltransferase | 2 Acetyl-CoA <=> Acetoacetyl-CoA + Coenzyme A | cytosol | 2.3.1.9 | NDLJNA_03600 or NDLJNA_03738 | -
3-hydroxyacyl-CoA dehydrogenase (acetoacetyl-CoA) | Acetoacetyl-CoA + H+ + Nicotinamide adenine dinucleotide - reduced <=> (S)-3-Hydroxybutanoyl-CoA + Nicotinamide adenine dinucleotide | cytosol | 1.1.1.35 | NDLJNA_00304 | -
3-hydroxyacyl-CoA dehydratase (3-hydroxybutanoyl-CoA) | (S)-3-Hydroxybutanoyl-CoA <=> Crotonoyl-CoA + H2O | cytosol | 4.2.1.150, 4.2.1.17, 4.2.1.55 | NDLJNA_02330 | -
Acyl-CoA dehydrogenase (butanoyl-CoA) | Crotonoyl-CoA + Flavin adenine dinucleotide reduced => Butanoyl-CoA + Flavin adenine dinucleotide oxidized | cytosol | - | NDLJNA_01809 or NDLJNA_02831 | -
Acetyl-CoA C-acyltransferase (butanoyl-CoA) (r) | Acetyl-CoA + Butanoyl-CoA <=> 3-Oxohexanoyl-CoA + Coenzyme A | cytosol | 2.3.1.16, 2.3.1.9 | NDLJNA_03600 | -
3-hydroxyacyl-CoA dehydrogenase (3-oxohexanoyl-CoA) | 3-Oxohexanoyl-CoA + H+ + Nicotinamide adenine dinucleotide - reduced <=> (S)-3-Hydroxyhexanoyl-CoA + Nicotinamide adenine dinucleotide | cytosol | 1.1.1.211, 1.1.1.35 | NDLJNA_00304 or NDLJNA_03601 | -
3-hydroxyacyl-CoA dehydratase (3-hydroxyhexanoyl-CoA) | (S)-3-Hydroxyhexanoyl-CoA <=> H2O + Trans-Hex-2-enoyl-CoA | cytosol | 4.2.1.17, 4.2.1.74 | NDLJNA_02330 | -
Acyl-CoA dehydrogenase (hexanoyl-CoA) | Flavin adenine dinucleotide oxidized + Hexanoyl-CoA (n-C6:0CoA) <=> Flavin adenine dinucleotide reduced + Trans-Hex-2-enoyl-CoA | cytosol | 1.3.99.3 | NDLJNA_02831 | -
3-hydroxyacyl-CoA dehydrogenase (3-oxohexanoyl-CoA) | (S)-3-Hydroxyhexanoyl-CoA + Nicotinamide adenine dinucleotide => 3-Oxohexanoyl-CoA + H+ + Nicotinamide adenine dinucleotide - reduced | cytosol | 1.1.1.211, 1.1.1.35 | - | -
Acyl-CoA dehydrogenase (butanoyl-CoA) | Butanoyl-CoA + Flavin adenine dinucleotide oxidized => Crotonoyl-CoA + Flavin adenine dinucleotide reduced | cytosol | 1.3.3.6, 1.3.8.1, 1.3.8.7, 1.3.99.-, 1.3.99.3 | NDLJNA_02831 | -
3-hydroxyacyl-CoA dehydrogenase (acetoacetyl-CoA) | (S)-3-Hydroxybutanoyl-CoA + Nicotinamide adenine dinucleotide => Acetoacetyl-CoA + H+ + Nicotinamide adenine dinucleotide - reduced | cytosol | 1.1.1.35 | NDLJNA_00304 | -
Acetyl-CoA C-acyltransferase (hexanoyl-CoA) (r) | Acetyl-CoA + Hexanoyl-CoA (n-C6:0CoA) <=> 3-Oxooctanoyl-CoA + Coenzyme A | cytosol | 2.3.1.9 | NDLJNA_03600 | -
3-hydroxyacyl-CoA dehydrogenase (3-oxooctanoyl-CoA) | 3-Oxooctanoyl-CoA + H+ + Nicotinamide adenine dinucleotide - reduced <=> (S)-3-Hydroxyoctanoyl-CoA + Nicotinamide adenine dinucleotide | cytosol | 1.1.1.211, 1.1.1.35 | NDLJNA_00304 or NDLJNA_03601 | -
3-hydroxyacyl-CoA dehydratase (3-hydroxyoctanoyl-CoA) | (S)-3-Hydroxyoctanoyl-CoA <=> H2O + Trans-Oct-2-enoyl-CoA | cytosol | 4.2.1.17, 4.2.1.74 | NDLJNA_02330 | -
Acyl-CoA dehydrogenase (octanoyl-CoA) | Flavin adenine dinucleotide oxidized + Octanoyl-CoA (n-C8:0CoA) <=> Flavin adenine dinucleotide reduced + Trans-Oct-2-enoyl-CoA | cytosol | 1.3.3.6, 1.3.8.7, 1.3.8.8, 1.3.99.-, 1.3.99.3 | NDLJNA_02831 | -
Acetyl-CoA C-acyltransferase (octanoyl-CoA) (r) | Acetyl-CoA + Octanoyl-CoA (n-C8:0CoA) <=> 3-Oxodecanoyl-CoA + Coenzyme A | cytosol | 2.3.1.16, 2.3.1.9 | NDLJNA_03600 | -
3-hydroxyacyl-CoA dehydrogenase (3-oxodecanoyl-CoA) | 3-Oxodecanoyl-CoA + H+ + Nicotinamide adenine dinucleotide - reduced <=> (S)-3-Hydroxydecanoyl-CoA + Nicotinamide adenine dinucleotide | cytosol | 1.1.1.211, 1.1.1.35 | NDLJNA_00304 or NDLJNA_03601 | -
3-hydroxyacyl-CoA dehydratase (3-hydroxydecanoyl-CoA) | (S)-3-Hydroxydecanoyl-CoA <=> Trans-Dec-2-enoyl-CoA + H2O | cytosol | 4.2.1.17, 4.2.1.74 | NDLJNA_02330 | -
Acyl-CoA dehydrogenase (decanoyl-CoA) | Decanoyl-CoA (n-C10:0CoA) + Flavin adenine dinucleotide oxidized <=> Trans-Dec-2-enoyl-CoA + Flavin adenine dinucleotide reduced | cytosol | 1.3.99.3 | NDLJNA_02831 | -
3-hydroxyacyl-CoA dehydrogenase (3-oxodecanoyl-CoA) | (S)-3-Hydroxydecanoyl-CoA + Nicotinamide adenine dinucleotide => 3-Oxodecanoyl-CoA + H+ + Nicotinamide adenine dinucleotide - reduced | cytosol | 1.1.1.211, 1.1.1.35 | - | -
Acetyl-CoA C-acyltransferase (decanoyl-CoA) (r) | Acetyl-CoA + Decanoyl-CoA (n-C10:0CoA) <=> 3-Oxododecanoyl-CoA + Coenzyme A | cytosol | 2.3.1.9 | NDLJNA_03600 | -
3-hydroxyacyl-CoA dehydrogenase (3-oxododecanoyl-CoA) | 3-Oxododecanoyl-CoA + H+ + Nicotinamide adenine dinucleotide - reduced <=> (S)-3-Hydroxydodecanoyl-CoA + Nicotinamide adenine dinucleotide | cytosol | 1.1.1.211, 1.1.1.35 | NDLJNA_00304 or NDLJNA_03601 | -
3-hydroxyacyl-CoA dehydratase (3-hydroxydodecanoyl-CoA) | (S)-3-Hydroxydodecanoyl-CoA <=> Trans-Dodec-2-enoyl-CoA + H2O | cytosol | 4.2.1.17, 4.2.1.74 | NDLJNA_02330 | -
Acyl-CoA dehydrogenase (dodecanoyl-CoA) | Dodecanoyl-CoA (n-C12:0CoA) + Flavin adenine dinucleotide oxidized <=> Trans-Dodec-2-enoyl-CoA + Flavin adenine dinucleotide reduced | cytosol | 1.3.3.6, 1.3.8.7, 1.3.8.8, 1.3.99.-, 1.3.99.3 | NDLJNA_02831 | -
3-hydroxyacyl-CoA dehydrogenase (3-oxododecanoyl-CoA) | (S)-3-Hydroxydodecanoyl-CoA + Nicotinamide adenine dinucleotide => 3-Oxododecanoyl-CoA + H+ + Nicotinamide adenine dinucleotide - reduced | cytosol | 1.1.1.211, 1.1.1.35 | - | -
Acetyl-CoA C-acyltransferase (dodecanoyl-CoA) (r) | Acetyl-CoA + Dodecanoyl-CoA (n-C12:0CoA) <=> 3-Oxotetradecanoyl-CoA + Coenzyme A | cytosol | 2.3.1.16, 2.3.1.9 | - | -
3-hydroxyacyl-CoA dehydrogenase (3-oxotetradecanoyl-CoA) | 3-Oxotetradecanoyl-CoA + H+ + Nicotinamide adenine dinucleotide - reduced <=> (S)-3-Hydroxytetradecanoyl-CoA + Nicotinamide adenine dinucleotide | cytosol | 1.1.1.211, 1.1.1.35 | NDLJNA_00304 or NDLJNA_03601 | -
3-hydroxyacyl-CoA dehydratase (3-hydroxytetradecanoyl-CoA) | (S)-3-Hydroxytetradecanoyl-CoA <=> H2O + Trans-Tetradec-2-enoyl-CoA | cytosol | 4.2.1.17, 4.2.1.74 | NDLJNA_02330 | -
Acyl-CoA dehydrogenase (tetradecanoyl-CoA) | Flavin adenine dinucleotide oxidized + Tetradecanoyl-CoA (n-C14:0CoA) <=> Flavin adenine dinucleotide reduced + Trans-Tetradec-2-enoyl-CoA | cytosol | 1.3.3.6, 1.3.8.7, 1.3.8.8, 1.3.8.9, 1.3.99.-, 1.3.99.3 | NDLJNA_02831 | -
3-cis-2-trans-enoyl-CoA isomerase | Tetradecenoyl-CoA (n-C14:1CoA) <=> Trans-Tetradec-2-enoyl-CoA | cytosol | 5.3.3.8 | NDLJNA_02330 | -
Acetyl-CoA C-acyltransferase (tetradecanoyl-CoA) (r) | Acetyl-CoA + Tetradecanoyl-CoA (n-C14:0CoA) <=> 3-Oxohexadecanoyl-CoA + Coenzyme A | cytosol | 2.3.1.155, 2.3.1.16, 2.3.1.9 | NDLJNA_03600 | -
3-hydroxyacyl-CoA dehydrogenase (3-oxohexadecanoyl-CoA) | 3-Oxohexadecanoyl-CoA + H+ + Nicotinamide adenine dinucleotide - reduced <=> (S)-3-Hydroxyhexadecanoyl-CoA + Nicotinamide adenine dinucleotide | cytosol | 1.1.1.211, 1.1.1.35 | NDLJNA_00304 or NDLJNA_03601 | -
3-hydroxyacyl-CoA dehydratase (3-hydroxyhexadecanoyl-CoA) | (S)-3-Hydroxyhexadecanoyl-CoA <=> H2O + Trans-Hexadec-2-enoyl-CoA | cytosol | 4.2.1.17, 4.2.1.74 | NDLJNA_02330 | -
Acyl-CoA dehydrogenase (hexadecanoyl-CoA) | Flavin adenine dinucleotide oxidized + Palmitoyl-CoA (n-C16:0CoA) <=> Flavin adenine dinucleotide reduced + Trans-Hexadec-2-enoyl-CoA | cytosol | 1.3.3.6, 1.3.8.7, 1.3.8.8, 1.3.8.9, 1.3.99.-, 1.3.99.3 | NDLJNA_02831 | -
3-cis-2-trans-enoyl-CoA isomerase | Hexadecenoyl-CoA (n-C16:1CoA) <=> Trans-Hexadec-2-enoyl-CoA | cytosol | 5.3.3.8 | NDLJNA_02330 | -
Acetyl-CoA carboxylase | Acetyl-CoA + ATP + Bicarbonate => ADP + H+ + Malonyl CoA + Phosphate | cytosol | 6.4.1.2 | NDLJNA_01820 or NDLJNA_03240 or (NDLJNA_01820 and NDLJNA_03240) or (NDLJNA_02607 and NDLJNA_03240) or (NDLJNA_02608 and NDLJNA_03240) or (NDLJNA_01820 and NDLJNA_02607 and NDLJNA_02608) or (NDLJNA_01820 and NDLJNA_02607 and NDLJNA_03240) or (NDLJNA_01820 and NDLJNA_02608 and NDLJNA_03240) or (NDLJNA_02607 and NDLJNA_02608 and NDLJNA_03240) | -
Acetyl-CoA:oxalate CoA-transferase | Acetyl-CoA + Oxalate <=> Acetate + Oxalyl-CoA | cytosol | - | NDLJNA_02759 | -
Acetyl-CoA C-acyltransferase (3-oxovaleryl-CoA) | Acetyl-CoA + Propanoyl-CoA <=> 3-Ocopentanoyl-CoA + Coenzyme A | cytosol | - | - | -
3-hydroxyacyl-CoA dehydrogenase (3-hydroxyacyl-CoA dehydrogenase (3-oxovaleryl-CoA)) | 3-Ocopentanoyl-CoA + H+ + Nicotinamide adenine dinucleotide - reduced <=> 3-Hydroxypentoyl-CoA + Nicotinamide adenine dinucleotide | cytosol | - | NDLJNA_00304 | -
3-hydroxyacyl-CoA dehydratase (3-hydroxypentanoyl-CoA) | 3-Hydroxypentoyl-CoA <=> H2O + Pent-2-enoyl-CoA | cytosol | - | NDLJNA_02330 | -
Acyl-CoA dehydrogenase (octadecanoyl-CoA) | Flavin adenine dinucleotide oxidized + Stearoyl-CoA (n-C18:0CoA) <=> Flavin adenine dinucleotide reduced + Trans-Octadec-2-enoyl-CoA | cytosol | - | NDLJNA_02831 | -
3-cis-2-trans-enoyl-CoA isomerase | Octadecenoyl-CoA (n-C18:1CoA) <=> Trans-Octadec-2-enoyl-CoA | cytosol | 5.3.3.8 | NDLJNA_02330 | -
3-hydroxyacyl-CoA dehydratase (3-hydroxyoctadecanoyl-CoA) | (S)-3-Hydroxyoctadecanoyl-CoA <=> H2O + Trans-Octadec-2-enoyl-CoA | cytosol | 4.2.1.134, 4.2.1.17 | NDLJNA_02330 | -
3-hydroxyacyl-CoA dehydrogenase (3-oxooctadecanoyl-CoA), peroxisomal | 3-Oxooctadecanoyl-CoA + H+ + Nicotinamide adenine dinucleotide - reduced <=> (S)-3-Hydroxyoctadecanoyl-CoA + Nicotinamide adenine dinucleotide | cytosol | 1.1.1.35 | NDLJNA_00304 | -